# Carbon metabolism - Oratosquilla oratoria (Japanese mantis shrimp)
KEGG pathway oot01200
Organism: Oratosquilla oratoria (Japanese mantis shrimp) (Eukaryotes > Animals > other Arthropods > Crustaceans)
Genes are placed on KEGG's reference pathway by orthology. The organism may not use every step.
Only part of this genome's gene assignments is listed here.
Class: Pathway map

Pentose phosphate pathway, oxidative phase, glucose-6P => ribulose-5P (module M00006, complete in this genome)
Step 1: beta-D-Glucose 6-phosphate => D-Glucono-1,5-lactone 6-phosphate. beta-D-Glucose 6-phosphate + NADP+ <=> D-Glucono-1,5-lactone 6-phosphate + NADPH + H+ (R02736, EC 1.1.1.363, 1.1.1.49). Catalysed by glucose-6-phosphate 1-dehydrogenase: Zw (143020886). Alternatively: beta-D-Glucose 6-phosphate + NAD+ <=> D-Glucono-1,5-lactone 6-phosphate + NADH + H+ (R10907, EC 1.1.1.363). Catalysed by glucose-6-phosphate 1-dehydrogenase: Zw.
Step 2: D-Glucono-1,5-lactone 6-phosphate => 6-Phospho-D-gluconate. D-Glucono-1,5-lactone 6-phosphate + H2O <=> 6-Phospho-D-gluconate (R02035, EC 3.1.1.31). Catalysed by 6-phosphogluconolactonase: Pgls (143019612).
Step 3: 6-Phospho-D-gluconate => D-Ribulose 5-phosphate. 6-Phospho-D-gluconate + NADP+ <=> D-Ribulose 5-phosphate + CO2 + NADPH + H+ (R01528, EC 1.1.1.44). Catalysed by 6-phosphogluconate dehydrogenase: Pgd (143035098). Alternatively: 6-Phospho-D-gluconate + NAD+ <=> D-Ribulose 5-phosphate + CO2 + NADH + H+ (R10221, EC 1.1.1.343). Catalysed by 6-phosphogluconate dehydrogenase: Pgd.

Pentose phosphate pathway, non-oxidative phase, fructose-6P => ribose-5P (module M00007, complete in this genome)
Step 1: D-Fructose 6-phosphate + D-Glyceraldehyde 3-phosphate <=> D-Erythrose 4-phosphate + D-Xylulose 5-phosphate (R01067, EC 2.2.1.1). Catalysed by transketolase: 143026989.
Step 2: D-Erythrose 4-phosphate + D-Fructose 6-phosphate <=> Sedoheptulose 7-phosphate + D-Glyceraldehyde 3-phosphate. Sedoheptulose 7-phosphate + D-Glyceraldehyde 3-phosphate <=> D-Erythrose 4-phosphate + D-Fructose 6-phosphate (R08575, EC 2.2.1.2). Catalysed by transaldolase: Taldo (143033957).
Step 3: Sedoheptulose 7-phosphate + D-Glyceraldehyde 3-phosphate <=> D-Ribose 5-phosphate + D-Xylulose 5-phosphate (R01641, EC 2.2.1.1). Catalysed by transketolase: 143026989.
Step 4: D-Xylulose 5-phosphate <=> D-Ribulose 5-phosphate. Reaction R01529.
Step 5: D-Ribulose 5-phosphate <=> D-Ribose 5-phosphate. D-Ribose 5-phosphate <=> D-Ribulose 5-phosphate (R01056, EC 5.3.1.6). Catalysed by ribose 5-phosphate isomerase A: Rpi (143033870).

Serine biosynthesis, glycerate-3P => serine (module M00020, complete in this genome)
Step 1: 3-Phospho-D-glycerate => 3-Phosphonooxypyruvate. 3-Phospho-D-glycerate + NAD+ <=> 3-Phosphonooxypyruvate + NADH + H+ (R01513, EC 1.1.1.95). Catalysed by D-3-phosphoglycerate dehydrogenase / 2-oxoglutarate reductase: 143019927.
Step 2: 3-Phosphonooxypyruvate => O-Phospho-L-serine. O-Phospho-L-serine + 2-Oxoglutarate <=> 3-Phosphonooxypyruvate + L-Glutamate (R04173, EC 2.6.1.52). Catalysed by phosphoserine aminotransferase: 143033277.
Step 3: O-Phospho-L-serine => L-Serine. O-Phospho-L-serine + H2O <=> L-Serine + Orthophosphate (R00582, EC 3.1.3.3). Catalysed by phosphoserine phosphatase: aay (143018225).

Citrate cycle, first carbon oxidation, oxaloacetate => 2-oxoglutarate (module M00010, complete in this genome)
Step 1: Oxaloacetate + Acetyl-CoA <=> Citrate. Citrate + CoA <=> Acetyl-CoA + H2O + Oxaloacetate (R00351, EC 2.3.3.1). Catalysed by citrate synthase: kdn (143020719).
Step 2: Citrate => Isocitrate. Reaction R01325 then R01900 or R01324.
Step 3: Isocitrate => 2-Oxoglutarate. Isocitrate + NADP+ <=> Oxalosuccinate + NADPH + H+ (R01899, EC 1.1.1.42). Catalysed by isocitrate dehydrogenase: 143018182, Idh (143040348). Then: Oxalosuccinate <=> 2-Oxoglutarate + CO2 (R00268, EC 1.1.1.42). Catalysed by isocitrate dehydrogenase: 143018182, Idh. Alternatively: Isocitrate + NADP+ <=> 2-Oxoglutarate + CO2 + NADPH + H+ (R00267, EC 1.1.1.42). Catalysed by isocitrate dehydrogenase: 143018182, Idh. Alternatively: Isocitrate + NAD+ <=> 2-Oxoglutarate + CO2 + NADH + H+ (R00709, EC 1.1.1.41). Catalysed by isocitrate dehydrogenase (NAD+): Idh3b (143033405), Idh3a (143037851), 143037931.

Glycolysis (Embden-Meyerhof pathway), glucose => pyruvate (module M00001, partly present)
Step 1: alpha-D-Glucose => alpha-D-Glucose 6-phosphate. ATP + alpha-D-Glucose <=> ADP + alpha-D-Glucose 6-phosphate (R01786, EC 2.7.1.1). Catalysed by hexokinase: Hex-A (143032433), 143032892. Alternatively: alpha-D-Glucose + ADP <=> alpha-D-Glucose 6-phosphate + AMP (R09085, EC 2.7.1.147). Catalysed by ADP-dependent glucokinase: 143029892.
Step 2: alpha-D-Glucose 6-phosphate <=> D-Fructose 6-phosphate (R13199, EC 5.3.1.9). Catalysed by glucose-6-phosphate isomerase: Pgi (143038815).
Step 3: D-Fructose 6-phosphate => D-Fructose 1,6-bisphosphate. ATP + D-Fructose 6-phosphate <=> ADP + D-Fructose 1,6-bisphosphate (R00756, EC 2.7.1.11). Catalysed by 6-phosphofructokinase 1: Pfk (143021520).
Step 4: D-Fructose 1,6-bisphosphate <=> Glycerone phosphate + D-Glyceraldehyde 3-phosphate (R01068, EC 4.1.2.13). Catalysed by fructose-bisphosphate aldolase, class I: 143020882, Ald1 (143020883).
Step 5: Glycerone phosphate <=> D-Glyceraldehyde 3-phosphate. Reaction R01015.
Step 6: D-Glyceraldehyde 3-phosphate <=> 3-Phospho-D-glyceroyl phosphate. D-Glyceraldehyde 3-phosphate + Orthophosphate + NAD+ <=> 3-Phospho-D-glyceroyl phosphate + NADH + H+ (R01061, EC 1.2.1.12). Catalysed by glyceraldehyde 3-phosphate dehydrogenase (phosphorylating): 143035055.
Step 7: 3-Phospho-D-glyceroyl phosphate <=> 3-Phospho-D-glycerate. ATP + 3-Phospho-D-glycerate <=> ADP + 3-Phospho-D-glyceroyl phosphate (R01512, EC 2.7.2.3). Catalysed by phosphoglycerate kinase: Pgk (143033484).
Step 8: 3-Phospho-D-glycerate <=> 2-Phospho-D-glycerate. 2-Phospho-D-glycerate <=> 3-Phospho-D-glycerate (R01518, EC 5.4.2.11). Catalysed by 2,3-bisphosphoglycerate-dependent phosphoglycerate mutase: Pglym78 (143032318).
Step 9: 2-Phospho-D-glycerate <=> Phosphoenolpyruvate. 2-Phospho-D-glycerate <=> Phosphoenolpyruvate + H2O (R00658, EC 4.2.1.11). Catalysed by enolase 1/2/3: Eno (143037965).
Step 10: Phosphoenolpyruvate => Pyruvate. ATP + Pyruvate <=> ADP + Phosphoenolpyruvate (R00200, EC 2.7.1.40). Catalysed by pyruvate kinase: 143040342.

Reductive pentose phosphate cycle (Calvin cycle) (module M00165, partly present)
Step 1: CO2 + D-Ribulose 1,5-bisphosphate => 3-Phospho-D-glycerate. Reaction R00024.
Step 2: 3-Phospho-D-glycerate <=> 3-Phospho-D-glyceroyl phosphate. Reaction R01512 (Pgk), as in step 7 of module M00001.
Step 3: 3-Phospho-D-glyceroyl phosphate <=> D-Glyceraldehyde 3-phosphate. Reaction R01061 (143035055), as in step 6 of module M00001.
Step 4: D-Glyceraldehyde 3-phosphate <=> Glycerone phosphate. Reaction R01015.
Step 5: D-Glyceraldehyde 3-phosphate + Glycerone phosphate <=> D-Fructose 1,6-bisphosphate. Reaction R01068 (143020882, Ald1), as in step 4 of module M00001.
Step 6: D-Fructose 1,6-bisphosphate => D-Fructose 6-phosphate. D-Fructose 1,6-bisphosphate + H2O <=> D-Fructose 6-phosphate + Orthophosphate (R00762, EC 3.1.3.11). Catalysed by fructose-1,6-bisphosphatase I: fbp (143028257).
Step 7: D-Fructose 6-phosphate + D-Glyceraldehyde 3-phosphate <=> D-Erythrose 4-phosphate + D-Xylulose 5-phosphate. Reaction R01067 (143026989), as in step 1 of module M00007.
Step 8: D-Erythrose 4-phosphate + Glycerone phosphate => Sedoheptulose 1,7-bisphosphate. Sedoheptulose 1,7-bisphosphate <=> Glycerone phosphate + D-Erythrose 4-phosphate (R01829, EC 4.1.2.13). Catalysed by fructose-bisphosphate aldolase, class I: 143020882, Ald1.
Step 9: From the product of step 7: D-Erythrose 4-phosphate + D-Fructose 6-phosphate <=> Sedoheptulose 7-phosphate + D-Glyceraldehyde 3-phosphate. Reaction R08575 (Taldo), as in step 2 of module M00007.
Step 10: From the product of step 8: Sedoheptulose 1,7-bisphosphate => Sedoheptulose 7-phosphate. Reaction R01845.
Step 11: Sedoheptulose 7-phosphate + D-Glyceraldehyde 3-phosphate <=> D-Ribose 5-phosphate + D-Xylulose 5-phosphate. Reaction R01641 (143026989), as in step 3 of module M00007.
Step 12: D-Ribose 5-phosphate <=> D-Ribulose 5-phosphate. Reaction R01056 (Rpi), as in step 5 of module M00007.
Step 13: From the product of step 11: D-Xylulose 5-phosphate <=> D-Ribulose 5-phosphate. Reaction R01529.
Step 14: D-Ribulose 5-phosphate => D-Ribulose 1,5-bisphosphate. Reaction R01523.

Citrate cycle (TCA cycle, Krebs cycle) (module M00009, partly present)
Step 1: Acetyl-CoA + Oxaloacetate <=> Citrate. Reaction R00351 (kdn), as in step 1 of module M00010.
Step 2: Citrate => Isocitrate. Reaction R01325 then R01900 or R01324.
Step 3: Isocitrate => 2-Oxoglutarate. Reaction R01899 (143018182, Idh), as in step 3 of module M00010. Then: Reaction R00268 (143018182, Idh), as in step 3 of module M00010. Alternatively: Reaction R00267 (143018182, Idh), as in step 3 of module M00010. Alternatively: Reaction R00709 (Idh3b, Idh3a, 143037931), as in step 3 of module M00010.
Step 4: 2-Oxoglutarate + Enzyme N6-(lipoyl)lysine => [Dihydrolipoyllysine-residue succinyltransferase] S-succinyldihydrolipoyllysine. Reaction R00621 then R03316 or R01700.
Step 5: [Dihydrolipoyllysine-residue succinyltransferase] S-succinyldihydrolipoyllysine => Succinyl-CoA + Enzyme N6-(dihydrolipoyl)lysine. Succinyl-CoA + Enzyme N6-(dihydrolipoyl)lysine <=> CoA + [Dihydrolipoyllysine-residue succinyltransferase] S-succinyldihydrolipoyllysine (R02570, EC 2.3.1.61). Catalysed by 2-oxoglutarate dehydrogenase E2 component (dihydrolipoamide succinyltransferase): 143035770.
Step 6: Enzyme N6-(dihydrolipoyl)lysine => Enzyme N6-(lipoyl)lysine. Reaction R07618.
Step 7: Succinyl-CoA <=> Succinate. GTP + Succinate + CoA <=> GDP + Orthophosphate + Succinyl-CoA (R00432, EC 6.2.1.4). Catalysed by succinyl-CoA synthetase alpha subunit: Scsalpha1 (143026599); succinyl-CoA synthetase beta subunit: ScsbetaG (143020896), ScsbetaA (143026449). Alternatively: ITP + Succinate + CoA <=> IDP + Orthophosphate + Succinyl-CoA (R00727, EC 6.2.1.4). Catalysed by succinyl-CoA synthetase alpha subunit: Scsalpha1; succinyl-CoA synthetase beta subunit: ScsbetaG, ScsbetaA.
Step 8: Succinate <=> Fumarate. Quinone + Succinate <=> Hydroquinone + Fumarate (R02164, EC 1.3.5.1). Catalysed by succinate dehydrogenase (ubiquinone) iron-sulfur subunit: 143027815; succinate dehydrogenase (ubiquinone) cytochrome b560 subunit: 143039719; succinate dehydrogenase (ubiquinone) membrane anchor subunit: SdhD (143024903).
Step 9: Fumarate <=> (S)-Malate. (S)-Malate <=> Fumarate + H2O (R01082, EC 4.2.1.2). Catalysed by fumarate hydratase, class II: 143032875.
Step 10: (S)-Malate <=> Oxaloacetate. (S)-Malate + NAD+ <=> Oxaloacetate + NADH + H+ (R00342, EC 1.1.1.37). Catalysed by malate dehydrogenase: Mdh2 (143041473).

Photorespiration (module M00532, partly present)
Step 1: D-Ribulose 1,5-bisphosphate => 2-Phosphoglycolate + 3-Phospho-D-glycerate. Reaction R03140.
Step 2: 2-Phosphoglycolate => Glycolate. 2-Phosphoglycolate + H2O <=> Glycolate + Orthophosphate (R01334, EC 3.1.3.18). Catalysed by phosphoglycolate phosphatase: 143019504.
Step 3: Glycolate + Oxygen => Glyoxylate + Hydrogen peroxide. Reaction R00475.
Step 4: Hydrogen peroxide => Oxygen. 2 Hydrogen peroxide <=> Oxygen + 2 H2O (R00009, EC 1.11.1.6). Catalysed by catalase: Cat (143038410).
Step 5: From the product of step 3: Glyoxylate + L-Glutamate => 2-Oxoglutarate + Glycine. Glycine + 2-Oxoglutarate <=> Glyoxylate + L-Glutamate (R00372, EC 2.6.1.44). Catalysed by alanine-glyoxylate transaminase / (R)-3-amino-2-methylpropionate-pyruvate transaminase: 143039619; alanine-glyoxylate transaminase / serine-glyoxylate transaminase / serine-pyruvate transaminase: Agxt (143034610).
Alternative to step 5: Glyoxylate => Glycine. L-Alanine + Glyoxylate <=> Pyruvate + Glycine (R00369, EC 2.6.1.44). Catalysed by alanine-glyoxylate transaminase / (R)-3-amino-2-methylpropionate-pyruvate transaminase: 143039619; alanine-glyoxylate transaminase / serine-glyoxylate transaminase / serine-pyruvate transaminase: Agxt.
Step 6: Glycine => L-Serine. 5,10-Methylenetetrahydrofolate + Glycine + H2O <=> Tetrahydrofolate + L-Serine (R00945, EC 2.1.2.1). Catalysed by glycine hydroxymethyltransferase: 143019985, Shmt (143021478).
Step 7: L-Serine + Glyoxylate <=> Hydroxypyruvate + Glycine (R00588, EC 2.6.1.45). Catalysed by alanine-glyoxylate transaminase / serine-glyoxylate transaminase / serine-pyruvate transaminase: Agxt.
Step 8: Hydroxypyruvate => D-Glycerate. Reaction R01388 or R01392.
Step 9: D-Glycerate => 3-Phospho-D-glycerate. Reaction R01514.
Step 10: From the product of step 7: Glycine => Ammonia. Glycine + Tetrahydrofolate + NAD+ <=> 5,10-Methylenetetrahydrofolate + Ammonia + CO2 + NADH + H+ (R01221, EC 1.4.1.27). Catalysed by glycine cleavage system P protein (glycine dehydrogenase): 143023788; glycine cleavage system T protein (aminomethyltransferase): 143017780; glycine cleavage system H protein: ppl (143037871).

Malonate semialdehyde pathway, propanoyl-CoA => acetyl-CoA (module M00013, partly present)
Step 1: Propanoyl-CoA => Propenoyl-CoA. Propanoyl-CoA + Oxygen <=> Propenoyl-CoA + Hydrogen peroxide (R12356, EC 1.3.3.6). Catalysed by acyl-CoA oxidase: 143036734.
Step 2: Propenoyl-CoA => 3-Hydroxypropionyl-CoA. 3-Hydroxypropionyl-CoA <=> Propenoyl-CoA + H2O (R03045, EC 4.2.1.17). Catalysed by enoyl-CoA hydratase: Echs1 (143033343).
Step 3: 3-Hydroxypropionyl-CoA => 3-Hydroxypropanoate. 3-Hydroxypropanoate + CoA <=> 3-Hydroxypropionyl-CoA + H2O (R03158, EC 3.1.2.4). Catalysed by 3-hydroxyisobutyryl-CoA hydrolase: Hibch (143024720).
Step 4: 3-Hydroxypropanoate => 3-Oxopropanoate. Reaction R01608.
Step 5: 3-Oxopropanoate => Acetyl-CoA. 3-Oxopropanoate + CoA + NAD+ <=> Acetyl-CoA + CO2 + NADH + H+ (R00705, EC 1.2.1.18, 1.2.1.27). Catalysed by malonate-semialdehyde dehydrogenase (acetylating) / methylmalonate-semialdehyde dehydrogenase: 143033454. Alternatively: 3-Oxopropanoate + CoA + NADP+ <=> Acetyl-CoA + CO2 + NADPH + H+ (R00706, EC 1.2.1.18). Catalysed by malonate-semialdehyde dehydrogenase (acetylating) / methylmalonate-semialdehyde dehydrogenase: 143033454.

Glycine cleavage system (module M00621, partly present)
Step 1: Glycine + Lipoylprotein <=> [Protein]-S8-aminomethyldihydrolipoyllysine + CO2 (R03425, EC 1.4.4.2). Catalysed by glycine cleavage system P protein (glycine dehydrogenase): 143023788.
Step 2: [Protein]-S8-aminomethyldihydrolipoyllysine + Tetrahydrofolate <=> Dihydrolipoylprotein + 5,10-Methylenetetrahydrofolate + Ammonia (R04125, EC 2.1.2.10). Catalysed by glycine cleavage system T protein (aminomethyltransferase): 143017780.
Step 3: Dihydrolipoylprotein => Lipoylprotein. Reaction R03815.
Step 4: From the substrate of step 2: Glycine + Tetrahydrofolate => Ammonia + 5,10-Methylenetetrahydrofolate. Reaction R01221 (143023788, 143017780, ppl), as in step 10 of module M00532.

Propanoyl-CoA metabolism, propanoyl-CoA => succinyl-CoA (module M00741, partly present)
Step 1: Propanoyl-CoA => (S)-Methylmalonyl-CoA. ATP + Propanoyl-CoA + HCO3- <=> ADP + Orthophosphate + (S)-Methylmalonyl-CoA (R01859, EC 6.4.1.3). Catalysed by propionyl-CoA carboxylase alpha subunit: 143019545; propionyl-CoA carboxylase beta subunit: 143038554.
Step 2: (S)-Methylmalonyl-CoA => (R)-Methylmalonyl-CoA. Reaction R02765.
Step 3: (R)-Methylmalonyl-CoA <=> Succinyl-CoA (R00833, EC 5.4.99.2). Catalysed by methylmalonyl-CoA mutase: 143025464.

Further reactions
Crotonoyl-CoA <=> (S)-3-Hydroxybutanoyl-CoA. (S)-3-Hydroxybutanoyl-CoA <=> Crotonoyl-CoA + H2O (R03026, EC 4.2.1.17). Catalysed by enoyl-CoA hydratase: Echs1.
Acetoacetyl-CoA <=> Acetyl-CoA. 2 Acetyl-CoA <=> CoA + Acetoacetyl-CoA (R00238, EC 2.3.1.9). Catalysed by acetyl-CoA C-acetyltransferase: Acat1 (143018543).
Pyruvate => Oxaloacetate. ATP + Pyruvate + HCO3- <=> ADP + Orthophosphate + Oxaloacetate (R00344, EC 6.4.1.1). Catalysed by pyruvate carboxylase: PCB (143035089).
D-Glycerate => 2-Phospho-D-glycerate. D-Glycerate + ATP <=> 2-Phospho-D-glycerate + ADP (R08572, EC 2.7.1.165). Catalysed by glycerate 2-kinase: 143027737.
Oxaloacetate <=> L-Aspartate. L-Aspartate + 2-Oxoglutarate <=> Oxaloacetate + L-Glutamate (R00355, EC 2.6.1.1). Catalysed by aspartate aminotransferase, cytoplasmic: 143027633; aspartate aminotransferase, mitochondrial: Got2 (143027216).
Pyruvate <=> L-Alanine. L-Alanine + 2-Oxoglutarate <=> Pyruvate + L-Glutamate (R00258, EC 2.6.1.2). Catalysed by alanine transaminase: 143025582.
Acetate => Acetyl-CoA. ATP + Acetate + CoA <=> AMP + Diphosphate + Acetyl-CoA (R00235, EC 6.2.1.1). Catalysed by acetyl-CoA synthetase: 143035295, AcCoAS (143038888).
Glycerone => Glycerone phosphate. ATP + Glycerone <=> ADP + Glycerone phosphate (R01011, EC 2.7.1.29). Catalysed by triose/dihydroxyacetone kinase / FAD-AMP lyase (cyclizing): 143025629.
2-Oxoglutarate <=> L-Glutamate. L-Glutamate + NADP+ + H2O <=> 2-Oxoglutarate + Ammonia + NADPH + H+ (R00248, EC 1.4.1.3). Catalysed by glutamate dehydrogenase (NAD(P)+): Gdh (143018043).
Pyruvate => Acetyl-CoA. Pyruvate + CoA + NAD+ <=> Acetyl-CoA + CO2 + NADH + H+ (R00209, EC 1.2.1.104). Catalysed by pyruvate dehydrogenase E1 component subunit alpha: 143025542; pyruvate dehydrogenase E1 component subunit beta: Pdhb (143020635); pyruvate dehydrogenase E2 component (dihydrolipoyllysine-residue acetyltransferase): muc (143035302), 143040259.
Butanoyl-CoA => Crotonoyl-CoA. Butanoyl-CoA + FAD <=> FADH2 + Crotonoyl-CoA (R01175, EC 1.3.3.6). Catalysed by acyl-CoA oxidase: 143036734.
2-Oxoglutarate => Succinyl-CoA. 2-Oxoglutarate + CoA + NAD+ <=> Succinyl-CoA + CO2 + NADH + H+ (R08549, EC 1.2.1.105). Catalysed by 2-oxoglutarate dehydrogenase E2 component (dihydrolipoamide succinyltransferase): 143035770.
alpha-D-Glucose 6-phosphate <=> beta-D-Fructose 6-phosphate (R02740, EC 5.3.1.9). Catalysed by glucose-6-phosphate isomerase: Pgi.
Formaldehyde => Formate. S-Formylglutathione + H2O <=> Formate + Glutathione (R00527, EC 3.1.2.12). Catalysed by S-formylglutathione hydrolase: 143037945.
Formaldehyde => Formate. S-(Hydroxymethyl)glutathione + NAD+ <=> S-Formylglutathione + NADH + H+ (R06983, EC 1.1.1.284). Catalysed by S-(hydroxymethyl)glutathione dehydrogenase / alcohol dehydrogenase: 143023160.

Modules complete in this genome
Serine biosynthesis, glycerate-3P => serine (M00020)
Citrate cycle, first carbon oxidation, oxaloacetate => 2-oxoglutarate (M00010)
Pentose phosphate pathway, oxidative phase, glucose-6P => ribulose-5P (M00006)
Pentose phosphate pathway, non-oxidative phase, fructose-6P => ribose-5P (M00007)
